A KEGG organism pathway
Organism: Streptococcus pyogenes HSC5 (serotype M14) (Prokaryotes > Bacteria > Bacilli > Streptococcus)
Projected from a reference pathway through KEGG orthologs, so not all of it need apply to this organism.
Only part of this genome's gene assignments is listed here.

Reactions:
- Glycine => L-Serine. 5,10-Methylenetetrahydrofolate + Glycine + H2O <=> Tetrahydrofolate + L-Serine (R00945, EC 2.1.2.1). Catalysed by glycine hydroxymethyltransferase: glyA (L897_04330).
- Glycine => Ammonia. Glycine + Tetrahydrofolate + NAD+ <=> 5,10-Methylenetetrahydrofolate + Ammonia + CO2 + NADH + H+ (R01221, EC 1.4.1.27). Catalysed by dihydrolipoyl dehydrogenase: L897_03940.
- L-Glutamate => L-Glutamine. ATP + L-Glutamate + Ammonia <=> ADP + Orthophosphate + L-Glutamine (R00253, EC 6.3.1.2). Catalysed by glutamine synthetase: L897_07990.
- D-Glycerate => 2-Phospho-D-glycerate. D-Glycerate + ATP <=> 2-Phospho-D-glycerate + ADP (R08572, EC 2.7.1.165). Catalysed by glycerate 2-kinase: L897_08130.
- 4-Hydroxy-2-oxoglutarate <=> Pyruvate + Glyoxylate (R00470, EC 4.1.3.42). Catalysed by 2-dehydro-3-deoxyphosphogluconate aldolase / (4S)-4-hydroxy-2-oxoglutarate aldolase: L897_02835.

Name of this pathway: Glyoxylate and dicarboxylate metabolism - Streptococcus pyogenes HSC5 (serotype M14)
KEGG pathway spyh00630
Class: Metabolism > Carbohydrate metabolism
